Pathway: Degradation of aromatic compounds - Psychrobacter sp. SC65A.3
KEGG pathway psye01220
Organism: Psychrobacter sp. SC65A.3 (Prokaryotes > Bacteria > other Gammaproteobacteria > Psychrobacter)
Projected from a reference pathway through KEGG orthologs, so not all of it need apply to this organism.
Only part of this genome's gene assignments is listed here.
Class: Pathway map

Reactions
Benzoate => (1R,6S)-1,6-Dihydroxycyclohexa-2,4-diene-1-carboxylate. Benzoate + NADH + H+ + Oxygen <=> (1R,6S)-1,6-Dihydroxycyclohexa-2,4-diene-1-carboxylate + NAD+ (R05621, EC 1.14.12.10). Catalysed by benzoate/toluate 1,2-dioxygenase subunit beta: cbdB (SC65A3_01296).
Toluate => cis-1,2-Dihydroxy-4-methylcyclohexa-3,5-diene-1-carboxylate. Toluate + Oxygen + NADH + H+ <=> cis-1,2-Dihydroxy-4-methylcyclohexa-3,5-diene-1-carboxylate + NAD+ (R05290, EC 1.14.12.-). Catalysed by benzoate/toluate 1,2-dioxygenase subunit beta: cbdB.
o-Toluate => 1,2-Dihydroxy-6-methylcyclohexa-3,5-dienecarboxylate. o-Toluate + Oxygen + NADH + H+ <=> 1,2-Dihydroxy-6-methylcyclohexa-3,5-dienecarboxylate + NAD+ (R05428, EC 1.14.12.-). Catalysed by benzoate/toluate 1,2-dioxygenase subunit beta: cbdB.
m-Methylbenzoate => 1,6-Dihydroxy-5-methylcyclohexa-2,4-dienecarboxylate. m-Methylbenzoate + NADH + Oxygen + H+ <=> 1,6-Dihydroxy-5-methylcyclohexa-2,4-dienecarboxylate + NAD+ (R05665, EC 1.14.12.-). Catalysed by benzoate/toluate 1,2-dioxygenase subunit beta: cbdB.
Toluate => cis-1,2-Dihydroxy-4-methylcyclohexa-3,5-diene-1-carboxylate. Toluate + Oxygen + NADPH + H+ <=> cis-1,2-Dihydroxy-4-methylcyclohexa-3,5-diene-1-carboxylate + NADP+ (R05291, EC 1.14.12.-). Catalysed by benzoate/toluate 1,2-dioxygenase subunit beta: cbdB.
Benzoate => (1R,6S)-1,6-Dihydroxycyclohexa-2,4-diene-1-carboxylate. Benzoate + NADPH + H+ + Oxygen <=> (1R,6S)-1,6-Dihydroxycyclohexa-2,4-diene-1-carboxylate + NADP+ (R05622, EC 1.14.12.10). Catalysed by benzoate/toluate 1,2-dioxygenase subunit beta: cbdB.
1-Hydroxymethylnaphthalene => 1-Naphthaldehyde. 1-Hydroxymethylnaphthalene + NAD+ <=> 1-Naphthaldehyde + NADH + H+ (R06917, EC 1.1.1.1). Catalysed by S-(hydroxymethyl)glutathione dehydrogenase / alcohol dehydrogenase: frmA (SC65A3_00587).
(2-Naphthyl)methanol => 2-Naphthaldehyde. (2-Naphthyl)methanol + NAD+ <=> 2-Naphthaldehyde + NADH + H+ (R06927, EC 1.1.1.1). Catalysed by S-(hydroxymethyl)glutathione dehydrogenase / alcohol dehydrogenase: frmA.
2-Fluorobenzoate => 6-Fluorocyclohexadiene-cis,cis-1,2-diol-1-carboxylate. 2-Fluorobenzoate + NADH + H+ + Oxygen <=> 6-Fluorocyclohexadiene-cis,cis-1,2-diol-1-carboxylate + NAD+ (R08101, EC 1.14.12.10). Catalysed by benzoate/toluate 1,2-dioxygenase subunit beta: cbdB.
3-Fluorobenzoate => 5-Fluorocyclohexadiene-cis,cis-1,2-diol-1-carboxylate. 3-Fluorobenzoate + NADH + H+ + Oxygen <=> 5-Fluorocyclohexadiene-cis,cis-1,2-diol-1-carboxylate + NAD+ (R08109, EC 1.14.12.10). Catalysed by benzoate/toluate 1,2-dioxygenase subunit beta: cbdB.
4-Fluorobenzoate => 4-Fluorocyclohexadiene-cis,cis-1,2-diol-1-carboxylate. 4-Fluorobenzoate + NADH + H+ + Oxygen <=> 4-Fluorocyclohexadiene-cis,cis-1,2-diol-1-carboxylate + NAD+ (R08110, EC 1.14.12.10). Catalysed by benzoate/toluate 1,2-dioxygenase subunit beta: cbdB.
